One subsystem of Lactobacillus brevis strain 47f (Tjmoutinho/Lactobacillus), a genome-scale metabolic model of Levilactobacillus brevis: 107 reactions and 92 genes.
The model file names no subsystems; reactions are grouped by the subsystem or pathway that their identifiers have in BiGG, VMH, KEGG or MetaCyc, so a group may be only a fragment of its pathway.

1. hydrogenase (ubiquinone-8: 2 protons), EC 1.18.99.1
   2 H+ [cytosol] + H2 [cytosol] + Ubiquinone-8 [cytosol] => 2 H+ [extracellular] + Ubiquinol-8 [cytosol]
   Genes: 1580__SBML_DOT:SBML_DOT__peg_._615

2. L-methionine R-oxide transport via ABC system
   H2O [cytosol] + ATP [cytosol] + L-methionine R-oxide [extracellular] => ADP [cytosol] + Phosphate [cytosol] + H+ [cytosol] + L-methionine R-oxide [cytosol]
   Genes: 1580__SBML_DOT:SBML_DOT__peg_._2042 and 1580__SBML_DOT:SBML_DOT__peg_._2044

3. Lead (Pb+2) ABC transporter
   H2O [cytosol] + ATP [cytosol] + Pb [cytosol] => ADP [cytosol] + Phosphate [cytosol] + H+ [cytosol] + Pb [extracellular]
   Genes: 1580__SBML_DOT:SBML_DOT__peg_._1968 or 1580__SBML_DOT:SBML_DOT__peg_._1972

4. glycine transport in/out via proton symport, EC 2.A.3.1.-
   Glycine [extracellular] + H+ [extracellular] <=> Glycine [cytosol] + H+ [cytosol]
   Genes: 1580__SBML_DOT:SBML_DOT__peg_._1364 or 1580__SBML_DOT:SBML_DOT__peg_._360

5. oligopeptide-transporting ATPase, EC 3.6.3.23, 3.A.1.5.-
   H2O [cytosol] + ATP [cytosol] + L-alanylglycine [extracellular] => ADP [cytosol] + Phosphate [cytosol] + H+ [cytosol] + L-alanylglycine [cytosol]
   Genes: (1580__SBML_DOT:SBML_DOT__peg_._121 or 1580__SBML_DOT:SBML_DOT__peg_._545) or (1580__SBML_DOT:SBML_DOT__peg_._123 or 1580__SBML_DOT:SBML_DOT__peg_._547) or (1580__SBML_DOT:SBML_DOT__peg_._122 or 1580__SBML_DOT:SBML_DOT__peg_._544) or (1580__SBML_DOT:SBML_DOT__peg_._1089 or 1580__SBML_DOT:SBML_DOT__peg_._1100 or 1580__SBML_DOT:SBML_DOT__peg_._1101 or 1580__SBML_DOT:SBML_DOT__peg_._1104 or 1580__SBML_DOT:SBML_DOT__peg_._125 or 1580__SBML_DOT:SBML_DOT__peg_._126 or 1580__SBML_DOT:SBML_DOT__peg_._1539 or 1580__SBML_DOT:SBML_DOT__peg_._2047 or 1580__SBML_DOT:SBML_DOT__peg_._2122 or 1580__SBML_DOT:SBML_DOT__peg_._548 or 1580__SBML_DOT:SBML_DOT__peg_._759 or 1580__SBML_DOT:SBML_DOT__peg_._848)

6. Dipeptide transport via ABC system (ala-thr), EC 3.A.1.5.-
   H2O [cytosol] + ATP [cytosol] + ala-L-Thr-L [extracellular] => ADP [cytosol] + Phosphate [cytosol] + H+ [cytosol] + ala-L-Thr-L [cytosol]
   Genes: (1580__SBML_DOT:SBML_DOT__peg_._121 or 1580__SBML_DOT:SBML_DOT__peg_._545) or (1580__SBML_DOT:SBML_DOT__peg_._123 or 1580__SBML_DOT:SBML_DOT__peg_._547) or (1580__SBML_DOT:SBML_DOT__peg_._122 or 1580__SBML_DOT:SBML_DOT__peg_._544) or (1580__SBML_DOT:SBML_DOT__peg_._1089 or 1580__SBML_DOT:SBML_DOT__peg_._1100 or 1580__SBML_DOT:SBML_DOT__peg_._1101 or 1580__SBML_DOT:SBML_DOT__peg_._1104 or 1580__SBML_DOT:SBML_DOT__peg_._125 or 1580__SBML_DOT:SBML_DOT__peg_._126 or 1580__SBML_DOT:SBML_DOT__peg_._1539 or 1580__SBML_DOT:SBML_DOT__peg_._2047 or 1580__SBML_DOT:SBML_DOT__peg_._2122 or 1580__SBML_DOT:SBML_DOT__peg_._548 or 1580__SBML_DOT:SBML_DOT__peg_._759 or 1580__SBML_DOT:SBML_DOT__peg_._848)

7. Dipeptide transport via ABC system (ala-glu), EC 3.A.1.5.-
   H2O [cytosol] + ATP [cytosol] + ala-L-glu-L [extracellular] => ADP [cytosol] + Phosphate [cytosol] + H+ [cytosol] + ala-L-glu-L [cytosol]
   Genes: (1580__SBML_DOT:SBML_DOT__peg_._121 or 1580__SBML_DOT:SBML_DOT__peg_._545) or (1580__SBML_DOT:SBML_DOT__peg_._123 or 1580__SBML_DOT:SBML_DOT__peg_._547) or (1580__SBML_DOT:SBML_DOT__peg_._122 or 1580__SBML_DOT:SBML_DOT__peg_._544) or (1580__SBML_DOT:SBML_DOT__peg_._1089 or 1580__SBML_DOT:SBML_DOT__peg_._1100 or 1580__SBML_DOT:SBML_DOT__peg_._1101 or 1580__SBML_DOT:SBML_DOT__peg_._1104 or 1580__SBML_DOT:SBML_DOT__peg_._125 or 1580__SBML_DOT:SBML_DOT__peg_._126 or 1580__SBML_DOT:SBML_DOT__peg_._1539 or 1580__SBML_DOT:SBML_DOT__peg_._2047 or 1580__SBML_DOT:SBML_DOT__peg_._2122 or 1580__SBML_DOT:SBML_DOT__peg_._548 or 1580__SBML_DOT:SBML_DOT__peg_._759 or 1580__SBML_DOT:SBML_DOT__peg_._848)

8. salicin transport via PEP:Pyr PTS
   Phosphoenolpyruvate [cytosol] + Salicin [extracellular] <=> Pyruvate [cytosol] + Salicin-6P [cytosol]
   Genes: 1580__SBML_DOT:SBML_DOT__peg_._698

9. D-glucosamine transport via PEP:Pyr PTS
   Phosphoenolpyruvate [cytosol] + GLUM [extracellular] <=> Pyruvate [cytosol] + D-Glucosamine phosphate [cytosol]
   Genes: 1580__SBML_DOT:SBML_DOT__peg_._698

10. D-fructose transport via PEP:Pyr PTS
   Phosphoenolpyruvate [cytosol] + D-Fructose [extracellular] <=> Pyruvate [cytosol] + D-fructose-1-phosphate [cytosol]
   Genes: 1580__SBML_DOT:SBML_DOT__peg_._698

11. mannitol transport via PEP:Pyr PTS
   Phosphoenolpyruvate [cytosol] + D-Mannitol [extracellular] <=> Pyruvate [cytosol] + D-mannitol-1-phosphate [cytosol]
   Genes: 1580__SBML_DOT:SBML_DOT__peg_._698

12. maltose transport via PEP:Pyr PTS
   Phosphoenolpyruvate [cytosol] + Maltose [extracellular] <=> Pyruvate [cytosol] + maltose-6-phosphate [cytosol]
   Genes: 1580__SBML_DOT:SBML_DOT__peg_._698

13. sucrose transport via PEP:Pyr PTS
   Phosphoenolpyruvate [cytosol] + Sucrose [extracellular] <=> Pyruvate [cytosol] + 6-Phosphosucrose [cytosol]
   Genes: 1580__SBML_DOT:SBML_DOT__peg_._698

14. Galactitol transport via PEP:Pyr PTS
   Phosphoenolpyruvate [cytosol] + Dulcose [extracellular] <=> Pyruvate [cytosol] + Galactitol 1-phosphate [cytosol]
   Genes: 1580__SBML_DOT:SBML_DOT__peg_._698

15. N-Acetyl-D-glucosamine transport via PEP:Pyr PTS
   Phosphoenolpyruvate [cytosol] + N-Acetyl-D-glucosamine [extracellular] <=> Pyruvate [cytosol] + N-Acetyl-D-glucosamine 6-phosphate [cytosol]
   Genes: 1580__SBML_DOT:SBML_DOT__peg_._698

16. arbutin transport via PEP:Pyr PTS
   Phosphoenolpyruvate [cytosol] + Ursin [extracellular] <=> Pyruvate [cytosol] + Arbutin-6P [cytosol]
   Genes: 1580__SBML_DOT:SBML_DOT__peg_._698

17. D-sorbitol transport via PEP:Pyr PTS
   Phosphoenolpyruvate [cytosol] + Sorbitol [extracellular] <=> Pyruvate [cytosol] + Sorbitol 6-phosphate [cytosol]
   Genes: 1580__SBML_DOT:SBML_DOT__peg_._698

18. D-mannose transport via PEP:Pyr PTS
   Phosphoenolpyruvate [cytosol] + D-Mannose [extracellular] <=> Pyruvate [cytosol] + D-mannose-6-phosphate [cytosol]
   Genes: 1580__SBML_DOT:SBML_DOT__peg_._2125 or (1580__SBML_DOT:SBML_DOT__peg_._2126 and 1580__SBML_DOT:SBML_DOT__peg_._2127 and 1580__SBML_DOT:SBML_DOT__peg_._2128 and 1580__SBML_DOT:SBML_DOT__peg_._698)

19. D-glucose transport via PEP:Pyr PTS
   D-Glucose [extracellular] + Phosphoenolpyruvate [cytosol] <=> Pyruvate [cytosol] + D-glucose-6-phosphate [cytosol]
   Genes: 1580__SBML_DOT:SBML_DOT__peg_._698

20. trehalose transport via PEP:Pyr PTS
   Phosphoenolpyruvate [cytosol] + TRHL [extracellular] <=> Pyruvate [cytosol] + Trehalose 6-phosphate [cytosol]
   Genes: 1580__SBML_DOT:SBML_DOT__peg_._698

21. Cadmium-translocating P-type ATPase, EC 3.6.3.3, 3.6.3.46, 3.A.3.-.-
   H2O [cytosol] + ATP [cytosol] + Cd2+ [cytosol] => ADP [cytosol] + Phosphate [cytosol] + H+ [cytosol] + Cd2+ [extracellular]
   Genes: 1580__SBML_DOT:SBML_DOT__peg_._1968 or 1580__SBML_DOT:SBML_DOT__peg_._1972

22. H2Ot5
   H2O [cytosol] => H2O [extracellular]

23. glycerol-3-phosphate transport in via proton symport
   H+ [extracellular] + Glycerol-3-phosphate [extracellular] <=> H+ [cytosol] + Glycerol-3-phosphate [cytosol]
   Genes: 1580__SBML_DOT:SBML_DOT__peg_._1992

24. L-arabinose transport via proton symport
   H+ [extracellular] + L-Arabinose [extracellular] <=> H+ [cytosol] + L-Arabinose [cytosol]
   Genes: 1580__SBML_DOT:SBML_DOT__peg_._98

25. oligopeptide-transporting ATPase, EC 3.6.3.23, 3.A.1.5.-
   H2O [cytosol] + ATP [cytosol] + Cys-Gly [extracellular] => ADP [cytosol] + Phosphate [cytosol] + H+ [cytosol] + Cys-Gly [cytosol]
   Genes: (1580__SBML_DOT:SBML_DOT__peg_._121 or 1580__SBML_DOT:SBML_DOT__peg_._545) or (1580__SBML_DOT:SBML_DOT__peg_._123 or 1580__SBML_DOT:SBML_DOT__peg_._547) or (1580__SBML_DOT:SBML_DOT__peg_._122 or 1580__SBML_DOT:SBML_DOT__peg_._544) or (1580__SBML_DOT:SBML_DOT__peg_._1089 or 1580__SBML_DOT:SBML_DOT__peg_._1100 or 1580__SBML_DOT:SBML_DOT__peg_._1101 or 1580__SBML_DOT:SBML_DOT__peg_._1104 or 1580__SBML_DOT:SBML_DOT__peg_._125 or 1580__SBML_DOT:SBML_DOT__peg_._126 or 1580__SBML_DOT:SBML_DOT__peg_._1539 or 1580__SBML_DOT:SBML_DOT__peg_._2047 or 1580__SBML_DOT:SBML_DOT__peg_._2122 or 1580__SBML_DOT:SBML_DOT__peg_._548 or 1580__SBML_DOT:SBML_DOT__peg_._759 or 1580__SBML_DOT:SBML_DOT__peg_._848)

26. D-gluconate transport via proton symport, reversible
   H+ [extracellular] + GLCN [extracellular] <=> H+ [cytosol] + GLCN [cytosol]
   Genes: 1580__SBML_DOT:SBML_DOT__peg_._665 or 1580__SBML_DOT:SBML_DOT__peg_._674

27. Ammonia transport via diffusion
   NH3 [extracellular] <=> NH3 [cytosol]
   Genes: 1580__SBML_DOT:SBML_DOT__peg_._1470 or 1580__SBML_DOT:SBML_DOT__peg_._1471

28. arginine/ornithine antiporter
   L-Arginine [extracellular] + Ornithine [cytosol] <=> L-Arginine [cytosol] + Ornithine [extracellular]
   Genes: 1580__SBML_DOT:SBML_DOT__peg_._110 or 1580__SBML_DOT:SBML_DOT__peg_._1844 or 1580__SBML_DOT:SBML_DOT__peg_._991 or 1580__SBML_DOT:SBML_DOT__peg_._994

29. nickel transport via ABC system, EC 3.6.3.24, 7.2.2.i
   H2O [cytosol] + ATP [cytosol] + Ni2+ [extracellular] => ADP [cytosol] + Phosphate [cytosol] + H+ [cytosol] + Ni2+ [cytosol]
   Genes: 1580__SBML_DOT:SBML_DOT__peg_._2565

30. NMN permease
   Nicotinamide ribonucleotide [extracellular] <=> Nicotinamide ribonucleotide [cytosol]
   Genes: 1580__SBML_DOT:SBML_DOT__peg_._354

31. oligopeptide-transporting ATPase, EC 3.6.3.23, 3.A.1.5.-
   H2O [cytosol] + ATP [cytosol] + Gly-Met [extracellular] => ADP [cytosol] + Phosphate [cytosol] + H+ [cytosol] + Gly-Met [cytosol]
   Genes: (1580__SBML_DOT:SBML_DOT__peg_._121 or 1580__SBML_DOT:SBML_DOT__peg_._545) or (1580__SBML_DOT:SBML_DOT__peg_._123 or 1580__SBML_DOT:SBML_DOT__peg_._547) or (1580__SBML_DOT:SBML_DOT__peg_._122 or 1580__SBML_DOT:SBML_DOT__peg_._544) or (1580__SBML_DOT:SBML_DOT__peg_._1089 or 1580__SBML_DOT:SBML_DOT__peg_._1100 or 1580__SBML_DOT:SBML_DOT__peg_._1101 or 1580__SBML_DOT:SBML_DOT__peg_._1104 or 1580__SBML_DOT:SBML_DOT__peg_._125 or 1580__SBML_DOT:SBML_DOT__peg_._126 or 1580__SBML_DOT:SBML_DOT__peg_._1539 or 1580__SBML_DOT:SBML_DOT__peg_._2047 or 1580__SBML_DOT:SBML_DOT__peg_._2122 or 1580__SBML_DOT:SBML_DOT__peg_._548 or 1580__SBML_DOT:SBML_DOT__peg_._759 or 1580__SBML_DOT:SBML_DOT__peg_._848)

32. phosphate-transporting ATPase, EC 3.6.3.27, 3.A.1.7.-, 7.3.2.1
   H2O [cytosol] + ATP [cytosol] + Phosphate [extracellular] <=> ADP [cytosol] + 2 Phosphate [cytosol] + H+ [cytosol]
   Genes: (1580__SBML_DOT:SBML_DOT__peg_._2369 or 1580__SBML_DOT:SBML_DOT__peg_._976) and (1580__SBML_DOT:SBML_DOT__peg_._2370 or 1580__SBML_DOT:SBML_DOT__peg_._977) and (1580__SBML_DOT:SBML_DOT__peg_._2371 or 1580__SBML_DOT:SBML_DOT__peg_._978) and (1580__SBML_DOT:SBML_DOT__peg_._2372 or 1580__SBML_DOT:SBML_DOT__peg_._979 or 1580__SBML_DOT:SBML_DOT__peg_._980)

33. nonpolar-amino-acid-transporting ATPase, EC 3.6.3.22
   H2O [cytosol] + ATP [cytosol] + L-Methionine [extracellular] => ADP [cytosol] + Phosphate [cytosol] + L-Methionine [cytosol] + H+ [cytosol]
   Genes: 1580__SBML_DOT:SBML_DOT__peg_._2042 and 1580__SBML_DOT:SBML_DOT__peg_._2044

34. cytochrome oxidase bo3 (ubiquinol-8: 2.5 protons)
   0.5 O2 [cytosol] + 2.5 H+ [cytosol] + Ubiquinol-8 [cytosol] => H2O [cytosol] + 2.5 H+ [extracellular] + Ubiquinone-8 [cytosol]
   Genes: 1580__SBML_DOT:SBML_DOT__peg_._615 and 1580__SBML_DOT:SBML_DOT__peg_._616

35. Choline ABC transport
   H2O [cytosol] + ATP [cytosol] + Choline sulfate [extracellular] => ADP [cytosol] + Phosphate [cytosol] + H+ [cytosol] + Choline sulfate [cytosol]
   Genes: 1580__SBML_DOT:SBML_DOT__peg_._1946

36. zinc transport via ABC system, EC 3.A.1.15.-, 7.2.2.s
   H2O [cytosol] + ATP [cytosol] + Zn2+ [extracellular] => ADP [cytosol] + Phosphate [cytosol] + Zn2+ [cytosol] + H+ [cytosol]
   Genes: 1580__SBML_DOT:SBML_DOT__peg_._1246

37. choline transport via ABC system
   H2O [cytosol] + ATP [cytosol] + Choline [extracellular] => ADP [cytosol] + Phosphate [cytosol] + H+ [cytosol] + Choline [cytosol]
   Genes: 1580__SBML_DOT:SBML_DOT__peg_._1946

38. oligopeptide-transporting ATPase, EC 3.6.3.23, 3.A.1.5.-
   H2O [cytosol] + ATP [cytosol] + ala-L-asp-L [extracellular] => ADP [cytosol] + Phosphate [cytosol] + H+ [cytosol] + ala-L-asp-L [cytosol]
   Genes: (1580__SBML_DOT:SBML_DOT__peg_._121 or 1580__SBML_DOT:SBML_DOT__peg_._545) or (1580__SBML_DOT:SBML_DOT__peg_._123 or 1580__SBML_DOT:SBML_DOT__peg_._547) or (1580__SBML_DOT:SBML_DOT__peg_._122 or 1580__SBML_DOT:SBML_DOT__peg_._544) or (1580__SBML_DOT:SBML_DOT__peg_._1089 or 1580__SBML_DOT:SBML_DOT__peg_._1100 or 1580__SBML_DOT:SBML_DOT__peg_._1101 or 1580__SBML_DOT:SBML_DOT__peg_._1104 or 1580__SBML_DOT:SBML_DOT__peg_._125 or 1580__SBML_DOT:SBML_DOT__peg_._126 or 1580__SBML_DOT:SBML_DOT__peg_._1539 or 1580__SBML_DOT:SBML_DOT__peg_._2047 or 1580__SBML_DOT:SBML_DOT__peg_._2122 or 1580__SBML_DOT:SBML_DOT__peg_._548 or 1580__SBML_DOT:SBML_DOT__peg_._759 or 1580__SBML_DOT:SBML_DOT__peg_._848)

39. 2-dehydro-3-deoxy-D-gluconate transport via proton symport, reversible
   H+ [extracellular] + 2-keto-3-deoxygluconate [extracellular] <=> H+ [cytosol] + 2-keto-3-deoxygluconate [cytosol]
   Genes: 1580__SBML_DOT:SBML_DOT__peg_._1635

40. Gly-Phe ABC transporters, EC 3.A.1.5.-
   H2O [cytosol] + ATP [cytosol] + Gly-Phe [extracellular] => ADP [cytosol] + Phosphate [cytosol] + H+ [cytosol] + Gly-Phe [cytosol]
   Genes: (1580__SBML_DOT:SBML_DOT__peg_._121 or 1580__SBML_DOT:SBML_DOT__peg_._545) or (1580__SBML_DOT:SBML_DOT__peg_._123 or 1580__SBML_DOT:SBML_DOT__peg_._547) or (1580__SBML_DOT:SBML_DOT__peg_._122 or 1580__SBML_DOT:SBML_DOT__peg_._544) or (1580__SBML_DOT:SBML_DOT__peg_._1089 or 1580__SBML_DOT:SBML_DOT__peg_._1100 or 1580__SBML_DOT:SBML_DOT__peg_._1101 or 1580__SBML_DOT:SBML_DOT__peg_._1104 or 1580__SBML_DOT:SBML_DOT__peg_._125 or 1580__SBML_DOT:SBML_DOT__peg_._126 or 1580__SBML_DOT:SBML_DOT__peg_._1539 or 1580__SBML_DOT:SBML_DOT__peg_._2047 or 1580__SBML_DOT:SBML_DOT__peg_._2122 or 1580__SBML_DOT:SBML_DOT__peg_._548 or 1580__SBML_DOT:SBML_DOT__peg_._759 or 1580__SBML_DOT:SBML_DOT__peg_._848)

41. D-serine transport via proton symport, EC 2.A.3.1.-
   H+ [extracellular] + D-Serine [extracellular] <=> H+ [cytosol] + D-Serine [cytosol]
   Genes: 1580__SBML_DOT:SBML_DOT__peg_._1364 or 1580__SBML_DOT:SBML_DOT__peg_._360

42. 4-aminobutyrate/glutamate antiport
   L-Glutamate [extracellular] + GABA [cytosol] <=> L-Glutamate [cytosol] + GABA [extracellular]
   Genes: 1580__SBML_DOT:SBML_DOT__peg_._2103

43. GLUt2
   L-Glutamate [extracellular] + H+ [extracellular] <=> L-Glutamate [cytosol] + H+ [cytosol]
   Genes: 1580__SBML_DOT:SBML_DOT__peg_._2779

44. SERt2, EC 2.A.42.-.-
   L-Serine [extracellular] + H+ [extracellular] <=> L-Serine [cytosol] + H+ [cytosol]
   Genes: 1580__SBML_DOT:SBML_DOT__peg_._1364 or 1580__SBML_DOT:SBML_DOT__peg_._360

45. D-xylose transport in via proton symport
   H+ [extracellular] + Xylose [extracellular] <=> H+ [cytosol] + Xylose [cytosol]
   Genes: 1580__SBML_DOT:SBML_DOT__peg_._98 or (1580__SBML_DOT:SBML_DOT__peg_._1147 or 1580__SBML_DOT:SBML_DOT__peg_._1255 or 1580__SBML_DOT:SBML_DOT__peg_._1955 or 1580__SBML_DOT:SBML_DOT__peg_._844) or (1580__SBML_DOT:SBML_DOT__peg_._536 or 1580__SBML_DOT:SBML_DOT__peg_._870)

46. D-methionine transport via ABC system, EC 7.4.2.j
   H2O [cytosol] + ATP [cytosol] + D-Methionine [extracellular] => ADP [cytosol] + Phosphate [cytosol] + H+ [cytosol] + D-Methionine [cytosol]
   Genes: 1580__SBML_DOT:SBML_DOT__peg_._2042 and 1580__SBML_DOT:SBML_DOT__peg_._2044

47. Aspartate-H+ symport
   L-Aspartate [extracellular] + H+ [extracellular] <=> L-Aspartate [cytosol] + H+ [cytosol]
   Genes: 1580__SBML_DOT:SBML_DOT__peg_._2779

48. Butyro-betaine ABC transport
   H2O [cytosol] + ATP [cytosol] + Butyro-betaine [extracellular] => ADP [cytosol] + Phosphate [cytosol] + H+ [cytosol] + Butyro-betaine [cytosol]
   Genes: 1580__SBML_DOT:SBML_DOT__peg_._465 and 1580__SBML_DOT:SBML_DOT__peg_._465 and 1580__SBML_DOT:SBML_DOT__peg_._466

49. Gly-Cys ABC transporters, EC 3.A.1.5.-
   H2O [cytosol] + ATP [cytosol] + Gly-Cys [extracellular] => ADP [cytosol] + Phosphate [cytosol] + H+ [cytosol] + Gly-Cys [cytosol]
   Genes: (1580__SBML_DOT:SBML_DOT__peg_._121 or 1580__SBML_DOT:SBML_DOT__peg_._545) or (1580__SBML_DOT:SBML_DOT__peg_._123 or 1580__SBML_DOT:SBML_DOT__peg_._547) or (1580__SBML_DOT:SBML_DOT__peg_._122 or 1580__SBML_DOT:SBML_DOT__peg_._544) or (1580__SBML_DOT:SBML_DOT__peg_._1089 or 1580__SBML_DOT:SBML_DOT__peg_._1100 or 1580__SBML_DOT:SBML_DOT__peg_._1101 or 1580__SBML_DOT:SBML_DOT__peg_._1104 or 1580__SBML_DOT:SBML_DOT__peg_._125 or 1580__SBML_DOT:SBML_DOT__peg_._126 or 1580__SBML_DOT:SBML_DOT__peg_._1539 or 1580__SBML_DOT:SBML_DOT__peg_._2047 or 1580__SBML_DOT:SBML_DOT__peg_._2122 or 1580__SBML_DOT:SBML_DOT__peg_._548 or 1580__SBML_DOT:SBML_DOT__peg_._759 or 1580__SBML_DOT:SBML_DOT__peg_._848)

50. Xanthine ion-coupled transport, EC 2.A.40.-.-
   H+ [extracellular] + XAN [extracellular] <=> H+ [cytosol] + XAN [cytosol]
   Genes: 1580__SBML_DOT:SBML_DOT__peg_._195 or 1580__SBML_DOT:SBML_DOT__peg_._352

51. oligopeptide-transporting ATPase, EC 3.6.3.23, 3.A.1.5.-
   H2O [cytosol] + ATP [cytosol] + Gly-Gln [extracellular] => ADP [cytosol] + Phosphate [cytosol] + H+ [cytosol] + Gly-Gln [cytosol]
   Genes: (1580__SBML_DOT:SBML_DOT__peg_._121 or 1580__SBML_DOT:SBML_DOT__peg_._545) or (1580__SBML_DOT:SBML_DOT__peg_._123 or 1580__SBML_DOT:SBML_DOT__peg_._547) or (1580__SBML_DOT:SBML_DOT__peg_._122 or 1580__SBML_DOT:SBML_DOT__peg_._544) or (1580__SBML_DOT:SBML_DOT__peg_._1089 or 1580__SBML_DOT:SBML_DOT__peg_._1100 or 1580__SBML_DOT:SBML_DOT__peg_._1101 or 1580__SBML_DOT:SBML_DOT__peg_._1104 or 1580__SBML_DOT:SBML_DOT__peg_._125 or 1580__SBML_DOT:SBML_DOT__peg_._126 or 1580__SBML_DOT:SBML_DOT__peg_._1539 or 1580__SBML_DOT:SBML_DOT__peg_._2047 or 1580__SBML_DOT:SBML_DOT__peg_._2122 or 1580__SBML_DOT:SBML_DOT__peg_._548 or 1580__SBML_DOT:SBML_DOT__peg_._759 or 1580__SBML_DOT:SBML_DOT__peg_._848)

52. allantoin transport in via proton symport
   H+ [extracellular] + Allantoin [extracellular] <=> H+ [cytosol] + Allantoin [cytosol]
   Genes: 1580__SBML_DOT:SBML_DOT__peg_._2088 or 1580__SBML_DOT:SBML_DOT__peg_._2234 or 1580__SBML_DOT:SBML_DOT__peg_._2235

53. riboflavin transport in via proton symport
   H+ [extracellular] + Riboflavin [extracellular] <=> H+ [cytosol] + Riboflavin [cytosol]
   Genes: 1580__SBML_DOT:SBML_DOT__peg_._1427

54. D-alanine transport via proton symport, EC 2.A.3.1.-
   H+ [extracellular] + D-Alanine [extracellular] <=> H+ [cytosol] + D-Alanine [cytosol]
   Genes: (1580__SBML_DOT:SBML_DOT__peg_._1364 or 1580__SBML_DOT:SBML_DOT__peg_._360) or (1580__SBML_DOT:SBML_DOT__peg_._1364 or 1580__SBML_DOT:SBML_DOT__peg_._360)

55. D-galactose transport in via proton symport
   H+ [extracellular] + Galactose [extracellular] <=> H+ [cytosol] + Galactose [cytosol]
   Genes: 1580__SBML_DOT:SBML_DOT__peg_._98 or 1580__SBML_DOT:SBML_DOT__peg_._663

56. cytosine transport in via proton symport
   H+ [extracellular] + Cytosine [extracellular] <=> H+ [cytosol] + Cytosine [cytosol]
   Genes: 1580__SBML_DOT:SBML_DOT__peg_._2088 or 1580__SBML_DOT:SBML_DOT__peg_._2234 or 1580__SBML_DOT:SBML_DOT__peg_._2235

57. Thiamine transporter
   H+ [extracellular] + Thiamin [extracellular] <=> H+ [cytosol] + Thiamin [cytosol]
   Genes: 1580__SBML_DOT:SBML_DOT__peg_._2088 or 1580__SBML_DOT:SBML_DOT__peg_._2234 or 1580__SBML_DOT:SBML_DOT__peg_._2235

58. L-lysine reversible transport via proton symport
   L-Lysine [extracellular] + H+ [extracellular] <=> L-Lysine [cytosol] + H+ [cytosol]
   Genes: 1580__SBML_DOT:SBML_DOT__peg_._65

59. Glycine betaine transport via ABC system, EC 3.A.1.12.-
   H2O [cytosol] + ATP [cytosol] + BET [extracellular] => ADP [cytosol] + Phosphate [cytosol] + H+ [cytosol] + BET [cytosol]
   Genes: (1580__SBML_DOT:SBML_DOT__peg_._465 and 1580__SBML_DOT:SBML_DOT__peg_._465 and 1580__SBML_DOT:SBML_DOT__peg_._466) or 1580__SBML_DOT:SBML_DOT__peg_._466

60. Gly-Try ABC transporters, EC 3.A.1.5.-
   H2O [cytosol] + ATP [cytosol] + Gly-Tyr [extracellular] => ADP [cytosol] + Phosphate [cytosol] + H+ [cytosol] + Gly-Tyr [cytosol]
   Genes: (1580__SBML_DOT:SBML_DOT__peg_._121 or 1580__SBML_DOT:SBML_DOT__peg_._545) or (1580__SBML_DOT:SBML_DOT__peg_._123 or 1580__SBML_DOT:SBML_DOT__peg_._547) or (1580__SBML_DOT:SBML_DOT__peg_._122 or 1580__SBML_DOT:SBML_DOT__peg_._544) or (1580__SBML_DOT:SBML_DOT__peg_._1089 or 1580__SBML_DOT:SBML_DOT__peg_._1100 or 1580__SBML_DOT:SBML_DOT__peg_._1101 or 1580__SBML_DOT:SBML_DOT__peg_._1104 or 1580__SBML_DOT:SBML_DOT__peg_._125 or 1580__SBML_DOT:SBML_DOT__peg_._126 or 1580__SBML_DOT:SBML_DOT__peg_._1539 or 1580__SBML_DOT:SBML_DOT__peg_._2047 or 1580__SBML_DOT:SBML_DOT__peg_._2122 or 1580__SBML_DOT:SBML_DOT__peg_._548 or 1580__SBML_DOT:SBML_DOT__peg_._759 or 1580__SBML_DOT:SBML_DOT__peg_._848)

61. ATP phosphohydrolase (ferric-ion-transporting), EC 3.6.3.30, 7.2.2.e
   H2O [cytosol] + ATP [cytosol] + fe3 [extracellular] => ADP [cytosol] + Phosphate [cytosol] + H+ [cytosol] + fe3 [cytosol]

62. Proton sodium antiport
   H+ [cytosol] + Na+ [extracellular] <=> H+ [extracellular] + Na+ [cytosol]
   Genes: (1580__SBML_DOT:SBML_DOT__peg_._1205 or 1580__SBML_DOT:SBML_DOT__peg_._1284) or (1580__SBML_DOT:SBML_DOT__peg_._118 or 1580__SBML_DOT:SBML_DOT__peg_._119 or 1580__SBML_DOT:SBML_DOT__peg_._1507 or 1580__SBML_DOT:SBML_DOT__peg_._1594) or (1580__SBML_DOT:SBML_DOT__peg_._118 or 1580__SBML_DOT:SBML_DOT__peg_._119 or 1580__SBML_DOT:SBML_DOT__peg_._1507 or 1580__SBML_DOT:SBML_DOT__peg_._1594)

63. manganese transport in via proton symport, EC 2.A.55.-.-
   Mn2+ [extracellular] + H+ [extracellular] => Mn2+ [cytosol] + H+ [cytosol]
   Genes: 1580__SBML_DOT:SBML_DOT__peg_._1631 or 1580__SBML_DOT:SBML_DOT__peg_._2228 or 1580__SBML_DOT:SBML_DOT__peg_._499

64. cobalt transport in/out via permease (no H+)
   Co2+ [cytosol] <=> Co2+ [extracellular]
   Genes: 1580__SBML_DOT:SBML_DOT__peg_._1653

65. arsenobetaine transport in via ABC system
   H2O [cytosol] + ATP [cytosol] + ARSENOBETAINE [extracellular] => ADP [cytosol] + Phosphate [cytosol] + H+ [cytosol] + ARSENOBETAINE [cytosol]
   Genes: 1580__SBML_DOT:SBML_DOT__peg_._465 and 1580__SBML_DOT:SBML_DOT__peg_._465 and 1580__SBML_DOT:SBML_DOT__peg_._466

66. L-methionine S-oxide transport via ABC system
   H2O [cytosol] + ATP [cytosol] + L-Methionine S-oxide [extracellular] => ADP [cytosol] + Phosphate [cytosol] + H+ [cytosol] + L-Methionine S-oxide [cytosol]
   Genes: 1580__SBML_DOT:SBML_DOT__peg_._2042 and 1580__SBML_DOT:SBML_DOT__peg_._2044

67. Mercury (Hg+2) ABC transporter
   H2O [cytosol] + ATP [cytosol] + Hg2+ [cytosol] => ADP [cytosol] + Phosphate [cytosol] + H+ [cytosol] + Hg2+ [extracellular]
   Genes: 1580__SBML_DOT:SBML_DOT__peg_._1968 or 1580__SBML_DOT:SBML_DOT__peg_._1972

68. oligopeptide-transporting ATPase, EC 3.6.3.23, 3.A.1.5.-
   H2O [cytosol] + ATP [cytosol] + Ala-Leu [extracellular] => ADP [cytosol] + Phosphate [cytosol] + H+ [cytosol] + Ala-Leu [cytosol]
   Genes: (1580__SBML_DOT:SBML_DOT__peg_._121 or 1580__SBML_DOT:SBML_DOT__peg_._545) or (1580__SBML_DOT:SBML_DOT__peg_._123 or 1580__SBML_DOT:SBML_DOT__peg_._547) or (1580__SBML_DOT:SBML_DOT__peg_._122 or 1580__SBML_DOT:SBML_DOT__peg_._544) or (1580__SBML_DOT:SBML_DOT__peg_._1089 or 1580__SBML_DOT:SBML_DOT__peg_._1100 or 1580__SBML_DOT:SBML_DOT__peg_._1101 or 1580__SBML_DOT:SBML_DOT__peg_._1104 or 1580__SBML_DOT:SBML_DOT__peg_._125 or 1580__SBML_DOT:SBML_DOT__peg_._126 or 1580__SBML_DOT:SBML_DOT__peg_._1539 or 1580__SBML_DOT:SBML_DOT__peg_._2047 or 1580__SBML_DOT:SBML_DOT__peg_._2122 or 1580__SBML_DOT:SBML_DOT__peg_._548 or 1580__SBML_DOT:SBML_DOT__peg_._759 or 1580__SBML_DOT:SBML_DOT__peg_._848)

69. oligopeptide-transporting ATPase, EC 3.6.3.23
   H2O [cytosol] + ATP [cytosol] + gly-asp-L [extracellular] => ADP [cytosol] + Phosphate [cytosol] + H+ [cytosol] + gly-asp-L [cytosol]
   Genes: (1580__SBML_DOT:SBML_DOT__peg_._121 or 1580__SBML_DOT:SBML_DOT__peg_._545) or (1580__SBML_DOT:SBML_DOT__peg_._123 or 1580__SBML_DOT:SBML_DOT__peg_._547) or (1580__SBML_DOT:SBML_DOT__peg_._122 or 1580__SBML_DOT:SBML_DOT__peg_._544) or (1580__SBML_DOT:SBML_DOT__peg_._1089 or 1580__SBML_DOT:SBML_DOT__peg_._1100 or 1580__SBML_DOT:SBML_DOT__peg_._1101 or 1580__SBML_DOT:SBML_DOT__peg_._1104 or 1580__SBML_DOT:SBML_DOT__peg_._125 or 1580__SBML_DOT:SBML_DOT__peg_._126 or 1580__SBML_DOT:SBML_DOT__peg_._1539 or 1580__SBML_DOT:SBML_DOT__peg_._2047 or 1580__SBML_DOT:SBML_DOT__peg_._2122 or 1580__SBML_DOT:SBML_DOT__peg_._548 or 1580__SBML_DOT:SBML_DOT__peg_._759 or 1580__SBML_DOT:SBML_DOT__peg_._848)

70. cytochrome oxidase bd (menaquinol-8: 2 protons)
   0.5 O2 [cytosol] + 2 H+ [cytosol] + Menaquinol 8 [cytosol] => H2O [cytosol] + 2 H+ [extracellular] + Menaquinone 8 [cytosol]
   Genes: 1580__SBML_DOT:SBML_DOT__peg_._615 or 1580__SBML_DOT:SBML_DOT__peg_._616

71. Hypoxanthine ion-coupled transport
   H+ [extracellular] + HYXN [extracellular] <=> H+ [cytosol] + HYXN [cytosol]
   Genes: 1580__SBML_DOT:SBML_DOT__peg_._1891

72. Crotono-betaine ABC transport
   H2O [cytosol] + ATP [cytosol] + crotonobetaine [extracellular] => ADP [cytosol] + Phosphate [cytosol] + H+ [cytosol] + crotonobetaine [cytosol]
   Genes: 1580__SBML_DOT:SBML_DOT__peg_._465 and 1580__SBML_DOT:SBML_DOT__peg_._465 and 1580__SBML_DOT:SBML_DOT__peg_._466

73. Dipeptide transport via ABC system (gly-pro-L), EC 3.A.1.5.-
   H2O [cytosol] + ATP [cytosol] + gly-pro-L [extracellular] => ADP [cytosol] + Phosphate [cytosol] + H+ [cytosol] + gly-pro-L [cytosol]
   Genes: (1580__SBML_DOT:SBML_DOT__peg_._121 or 1580__SBML_DOT:SBML_DOT__peg_._545) or (1580__SBML_DOT:SBML_DOT__peg_._123 or 1580__SBML_DOT:SBML_DOT__peg_._547) or (1580__SBML_DOT:SBML_DOT__peg_._122 or 1580__SBML_DOT:SBML_DOT__peg_._544) or (1580__SBML_DOT:SBML_DOT__peg_._1089 or 1580__SBML_DOT:SBML_DOT__peg_._1100 or 1580__SBML_DOT:SBML_DOT__peg_._1101 or 1580__SBML_DOT:SBML_DOT__peg_._1104 or 1580__SBML_DOT:SBML_DOT__peg_._125 or 1580__SBML_DOT:SBML_DOT__peg_._126 or 1580__SBML_DOT:SBML_DOT__peg_._1539 or 1580__SBML_DOT:SBML_DOT__peg_._2047 or 1580__SBML_DOT:SBML_DOT__peg_._2122 or 1580__SBML_DOT:SBML_DOT__peg_._548 or 1580__SBML_DOT:SBML_DOT__peg_._759 or 1580__SBML_DOT:SBML_DOT__peg_._848)

74. Gly-Leu ABC transporters, EC 3.A.1.5.-
   H2O [cytosol] + ATP [cytosol] + Gly-Leu [extracellular] => ADP [cytosol] + Phosphate [cytosol] + H+ [cytosol] + Gly-Leu [cytosol]
   Genes: (1580__SBML_DOT:SBML_DOT__peg_._121 or 1580__SBML_DOT:SBML_DOT__peg_._545) or (1580__SBML_DOT:SBML_DOT__peg_._123 or 1580__SBML_DOT:SBML_DOT__peg_._547) or (1580__SBML_DOT:SBML_DOT__peg_._122 or 1580__SBML_DOT:SBML_DOT__peg_._544) or (1580__SBML_DOT:SBML_DOT__peg_._1089 or 1580__SBML_DOT:SBML_DOT__peg_._1100 or 1580__SBML_DOT:SBML_DOT__peg_._1101 or 1580__SBML_DOT:SBML_DOT__peg_._1104 or 1580__SBML_DOT:SBML_DOT__peg_._125 or 1580__SBML_DOT:SBML_DOT__peg_._126 or 1580__SBML_DOT:SBML_DOT__peg_._1539 or 1580__SBML_DOT:SBML_DOT__peg_._2047 or 1580__SBML_DOT:SBML_DOT__peg_._2122 or 1580__SBML_DOT:SBML_DOT__peg_._548 or 1580__SBML_DOT:SBML_DOT__peg_._759 or 1580__SBML_DOT:SBML_DOT__peg_._848)

75. O2 transport via diffusion
   O2 [extracellular] <=> O2 [cytosol]

76. Dipeptide transport via ABC system (gly-glu)
   H2O [cytosol] + ATP [cytosol] + gly-glu-L [extracellular] => ADP [cytosol] + Phosphate [cytosol] + H+ [cytosol] + gly-glu-L [cytosol]
   Genes: (1580__SBML_DOT:SBML_DOT__peg_._121 or 1580__SBML_DOT:SBML_DOT__peg_._545) or (1580__SBML_DOT:SBML_DOT__peg_._123 or 1580__SBML_DOT:SBML_DOT__peg_._547) or (1580__SBML_DOT:SBML_DOT__peg_._122 or 1580__SBML_DOT:SBML_DOT__peg_._544) or (1580__SBML_DOT:SBML_DOT__peg_._1089 or 1580__SBML_DOT:SBML_DOT__peg_._1100 or 1580__SBML_DOT:SBML_DOT__peg_._1101 or 1580__SBML_DOT:SBML_DOT__peg_._1104 or 1580__SBML_DOT:SBML_DOT__peg_._125 or 1580__SBML_DOT:SBML_DOT__peg_._126 or 1580__SBML_DOT:SBML_DOT__peg_._1539 or 1580__SBML_DOT:SBML_DOT__peg_._2047 or 1580__SBML_DOT:SBML_DOT__peg_._2122 or 1580__SBML_DOT:SBML_DOT__peg_._548 or 1580__SBML_DOT:SBML_DOT__peg_._759 or 1580__SBML_DOT:SBML_DOT__peg_._848)

77. oligopeptide-transporting ATPase, EC 3.6.3.23, 3.A.1.5.-
   H2O [cytosol] + ATP [cytosol] + Ala-Gln [extracellular] => ADP [cytosol] + Phosphate [cytosol] + H+ [cytosol] + Ala-Gln [cytosol]
   Genes: (1580__SBML_DOT:SBML_DOT__peg_._121 or 1580__SBML_DOT:SBML_DOT__peg_._545) or (1580__SBML_DOT:SBML_DOT__peg_._123 or 1580__SBML_DOT:SBML_DOT__peg_._547) or (1580__SBML_DOT:SBML_DOT__peg_._122 or 1580__SBML_DOT:SBML_DOT__peg_._544) or (1580__SBML_DOT:SBML_DOT__peg_._1089 or 1580__SBML_DOT:SBML_DOT__peg_._1100 or 1580__SBML_DOT:SBML_DOT__peg_._1101 or 1580__SBML_DOT:SBML_DOT__peg_._1104 or 1580__SBML_DOT:SBML_DOT__peg_._125 or 1580__SBML_DOT:SBML_DOT__peg_._126 or 1580__SBML_DOT:SBML_DOT__peg_._1539 or 1580__SBML_DOT:SBML_DOT__peg_._2047 or 1580__SBML_DOT:SBML_DOT__peg_._2122 or 1580__SBML_DOT:SBML_DOT__peg_._548 or 1580__SBML_DOT:SBML_DOT__peg_._759 or 1580__SBML_DOT:SBML_DOT__peg_._848)

78. Uracil permease, EC 2.A.40.-.-
   H+ [extracellular] + Uracil [extracellular] <=> H+ [cytosol] + Uracil [cytosol]
   Genes: (1580__SBML_DOT:SBML_DOT__peg_._2088 or 1580__SBML_DOT:SBML_DOT__peg_._2234 or 1580__SBML_DOT:SBML_DOT__peg_._2235) or (1580__SBML_DOT:SBML_DOT__peg_._81 or 1580__SBML_DOT:SBML_DOT__peg_._82)

79. ATP phosphohydrolase (polar-amino-acid-importing), EC 3.6.3.21, 7.4.2.1
   H2O [cytosol] + ATP [cytosol] + L-Glutamine [extracellular] => ADP [cytosol] + Phosphate [cytosol] + L-Glutamine [cytosol] + H+ [cytosol]
   Genes: 1580__SBML_DOT:SBML_DOT__peg_._131 or 1580__SBML_DOT:SBML_DOT__peg_._1605

80. Dipeptide transport via ABC system (met-ala), EC 3.A.1.5.-
   H2O [cytosol] + ATP [cytosol] + met-L-ala-L [extracellular] => ADP [cytosol] + Phosphate [cytosol] + H+ [cytosol] + met-L-ala-L [cytosol]
   Genes: (1580__SBML_DOT:SBML_DOT__peg_._121 or 1580__SBML_DOT:SBML_DOT__peg_._545) or (1580__SBML_DOT:SBML_DOT__peg_._123 or 1580__SBML_DOT:SBML_DOT__peg_._547) or (1580__SBML_DOT:SBML_DOT__peg_._122 or 1580__SBML_DOT:SBML_DOT__peg_._544) or (1580__SBML_DOT:SBML_DOT__peg_._1089 or 1580__SBML_DOT:SBML_DOT__peg_._1100 or 1580__SBML_DOT:SBML_DOT__peg_._1101 or 1580__SBML_DOT:SBML_DOT__peg_._1104 or 1580__SBML_DOT:SBML_DOT__peg_._125 or 1580__SBML_DOT:SBML_DOT__peg_._126 or 1580__SBML_DOT:SBML_DOT__peg_._1539 or 1580__SBML_DOT:SBML_DOT__peg_._2047 or 1580__SBML_DOT:SBML_DOT__peg_._2122 or 1580__SBML_DOT:SBML_DOT__peg_._548 or 1580__SBML_DOT:SBML_DOT__peg_._759 or 1580__SBML_DOT:SBML_DOT__peg_._848)

81. Dipeptide transport via ABC system (gly-asn), EC 3.A.1.5.-
   H2O [cytosol] + ATP [cytosol] + gly-asn-L [extracellular] => ADP [cytosol] + Phosphate [cytosol] + H+ [cytosol] + gly-asn-L [cytosol]
   Genes: (1580__SBML_DOT:SBML_DOT__peg_._121 or 1580__SBML_DOT:SBML_DOT__peg_._545) or (1580__SBML_DOT:SBML_DOT__peg_._123 or 1580__SBML_DOT:SBML_DOT__peg_._547) or (1580__SBML_DOT:SBML_DOT__peg_._122 or 1580__SBML_DOT:SBML_DOT__peg_._544) or (1580__SBML_DOT:SBML_DOT__peg_._1089 or 1580__SBML_DOT:SBML_DOT__peg_._1100 or 1580__SBML_DOT:SBML_DOT__peg_._1101 or 1580__SBML_DOT:SBML_DOT__peg_._1104 or 1580__SBML_DOT:SBML_DOT__peg_._125 or 1580__SBML_DOT:SBML_DOT__peg_._126 or 1580__SBML_DOT:SBML_DOT__peg_._1539 or 1580__SBML_DOT:SBML_DOT__peg_._2047 or 1580__SBML_DOT:SBML_DOT__peg_._2122 or 1580__SBML_DOT:SBML_DOT__peg_._548 or 1580__SBML_DOT:SBML_DOT__peg_._759 or 1580__SBML_DOT:SBML_DOT__peg_._848)

82. Potassium uptake, EC 1.A.1.-.-
   K+ [extracellular] <=> K+ [cytosol]
   Genes: 1580__SBML_DOT:SBML_DOT__peg_._1382

83. Lactose transport via proton symport
   H+ [extracellular] + LACT [extracellular] <=> H+ [cytosol] + LACT [cytosol]
   Genes: 1580__SBML_DOT:SBML_DOT__peg_._103

84. oligopeptide-transporting ATPase, EC 3.6.3.23, 3.A.1.5.-
   H2O [cytosol] + ATP [cytosol] + Ala-His [extracellular] => ADP [cytosol] + Phosphate [cytosol] + H+ [cytosol] + Ala-His [cytosol]
   Genes: (1580__SBML_DOT:SBML_DOT__peg_._121 or 1580__SBML_DOT:SBML_DOT__peg_._545) or (1580__SBML_DOT:SBML_DOT__peg_._123 or 1580__SBML_DOT:SBML_DOT__peg_._547) or (1580__SBML_DOT:SBML_DOT__peg_._122 or 1580__SBML_DOT:SBML_DOT__peg_._544) or (1580__SBML_DOT:SBML_DOT__peg_._1089 or 1580__SBML_DOT:SBML_DOT__peg_._1100 or 1580__SBML_DOT:SBML_DOT__peg_._1101 or 1580__SBML_DOT:SBML_DOT__peg_._1104 or 1580__SBML_DOT:SBML_DOT__peg_._125 or 1580__SBML_DOT:SBML_DOT__peg_._126 or 1580__SBML_DOT:SBML_DOT__peg_._1539 or 1580__SBML_DOT:SBML_DOT__peg_._2047 or 1580__SBML_DOT:SBML_DOT__peg_._2122 or 1580__SBML_DOT:SBML_DOT__peg_._548 or 1580__SBML_DOT:SBML_DOT__peg_._759 or 1580__SBML_DOT:SBML_DOT__peg_._848)

85. thiamine transport via ABC system, EC 7.6.2.p
   H2O [cytosol] + ATP [cytosol] + Thiamin [extracellular] => ADP [cytosol] + Phosphate [cytosol] + H+ [cytosol] + Thiamin [cytosol]
   Genes: 1580__SBML_DOT:SBML_DOT__peg_._184 and 1580__SBML_DOT:SBML_DOT__peg_._185

86. CO2 transporter via diffusion
   CO2 [extracellular] <=> CO2 [cytosol]

87. ARGt2
   L-Arginine [extracellular] + H+ [extracellular] => L-Arginine [cytosol] + H+ [cytosol]

88. Pantothenate sodium symporter
   PAN [extracellular] + Na+ [extracellular] => PAN [cytosol] + Na+ [cytosol]

89. nonpolar-amino-acid-transporting ATPase, EC 3.6.3.22
   H2O [cytosol] + ATP [cytosol] + L-Isoleucine [extracellular] => ADP [cytosol] + Phosphate [cytosol] + H+ [cytosol] + L-Isoleucine [cytosol]

90. M-diaminopimelic acid ABC transport, EC 7.4.2.-
   H2O [cytosol] + ATP [cytosol] + meso-2,6-Diaminopimelate [extracellular] => ADP [cytosol] + Phosphate [cytosol] + H+ [cytosol] + meso-2,6-Diaminopimelate [cytosol]

91. Octadecanoate transport via proton symport
   H+ [extracellular] + ocdca [extracellular] => H+ [cytosol] + ocdca [cytosol]

92. L-tryptophan transport in via proton symport, EC 2.A.3.1.-
   L-Tryptophan [extracellular] + H+ [extracellular] => L-Tryptophan [cytosol] + H+ [cytosol]

93. putrescine transport via ABC system, EC 3.6.3.31
   H2O [cytosol] + ATP [cytosol] + Putrescine [extracellular] => ADP [cytosol] + Phosphate [cytosol] + H+ [cytosol] + Putrescine [cytosol]

94. Heme transport via ABC system
   H2O [cytosol] + ATP [cytosol] + Heme [extracellular] => ADP [cytosol] + Phosphate [cytosol] + Heme [cytosol] + H+ [cytosol]

95. Hexadecanoate transport via proton symport
   H+ [extracellular] + Palmitate [extracellular] => H+ [cytosol] + Palmitate [cytosol]

96. spermidine transport via ABC system, EC 3.6.3.31
   H2O [cytosol] + ATP [cytosol] + Spermidine [extracellular] => ADP [cytosol] + Phosphate [cytosol] + H+ [cytosol] + Spermidine [cytosol]

97. calcium transport in/out via proton antiporter, EC 2.A.19.-.-
   Ca2+ [extracellular] + H+ [cytosol] => Ca2+ [cytosol] + H+ [extracellular]

98. chlorideion transport out via diffusion
   Cl- [extracellular] => Cl- [cytosol]

99. propionate transport via diffusion
   Propionate [extracellular] => Propionate [cytosol]

100. folate transport via proton simport
   H+ [extracellular] + Folate [extracellular] => H+ [cytosol] + Folate [cytosol]

101. Menaquinone transport
   Menaquinone 7 [extracellular] => Menaquinone 7 [cytosol]

102. nonpolar-amino-acid-transporting ATPase, EC 3.6.3.22
   H2O [cytosol] + ATP [cytosol] + L-Valine [extracellular] => ADP [cytosol] + Phosphate [cytosol] + H+ [cytosol] + L-Valine [cytosol]

103. NADH dehydrogenase (demethylmenaquinone-8 & 2.8 protons), EC 1.6.5.3
   NAD [cytosol] + 2.8 H+ [extracellular] + 2-Demethylmenaquinol 8 [cytosol] => NADH [cytosol] + 3.8 H+ [cytosol] + 2-Demethylmenaquinone 8 [cytosol]

104. Copper transport via ABC system
   H2O [cytosol] + ATP [cytosol] + Cu2+ [extracellular] => ADP [cytosol] + Phosphate [cytosol] + Cu2+ [cytosol] + H+ [cytosol]
   Genes: 1580__SBML_DOT:SBML_DOT__peg_._1968 or 1580__SBML_DOT:SBML_DOT__peg_._1972

105. Copper-transporting ATPase, EC 3.6.3.-, 3.6.3.4, 3.A.3.-.-
   H2O [cytosol] + ATP [cytosol] + Cu2+ [cytosol] => ADP [cytosol] + Phosphate [cytosol] + Cu2+ [extracellular] + H+ [cytosol]
   Genes: 1580__SBML_DOT:SBML_DOT__peg_._1968 or 1580__SBML_DOT:SBML_DOT__peg_._1972

106. Mg2+-importing ATPase, EC 3.6.3.2, 7.2.2.m
   H2O [cytosol] + ATP [cytosol] + Mg [extracellular] => ADP [cytosol] + Phosphate [cytosol] + H+ [cytosol] + Mg [cytosol]

107. magnesium transport in/out via permease (no H+), EC 1.A.35.-.-
   Mg [cytosol] <=> Mg [extracellular]
   Genes: 1580__SBML_DOT:SBML_DOT__peg_._1653

Subsystem: Transport